37734.92 (emmamglass/PATHGENN): Pyruvate metabolism
Organism: Enterococcus casseliflavus
12 reactions and 24 genes.
The model file names no subsystems; reactions are grouped by the subsystem or pathway that their identifiers have in BiGG, VMH, KEGG or MetaCyc, so a group may be only a fragment of its pathway.
Identifiers like ecas:ECBG_02750 are KEGG genes, often of other species, which seem to stand in for this genome's matching genes.

1. (R)-S-Lactoylglutathione methylglyoxal-lyase (isomerizing) (rxn38132_c), EC 4.4.1.5
   (R)-S-Lactoylglutathione ⇌ 2-Oxopropanal + GSH  (cytosol)
   Genes: ecas:ECBG_02750 or bsd:BLASA_2513 or ecas:ECBG_00861 or ega:AL523_00525 or cohn:KCTCHS21_57290 or vpi:BW732_00610 or obg:Verru16b_01876

2. Glyoxalase Ii (rxn33079_c), EC 3.1.2.6
   H2O + (R)-S-Lactoylglutathione ⇌ D-Lactate + GSH + H+  (cytosol)
   Genes: ecas:ECBG_02218 or erm:EYR00_07515 or phx:KGNDJEFE_00345 or vig:BKP57_10295 or cbn:CbC4_1067 or myg:ASO20_01050 or pnl:PNK_1105

3. 'malic' enzyme (rxn37872_c), EC 1.1.1.38, 1.1.1.39
   L-Malate + NAD ⇌ NADH + CO2 + Pyruvate  (cytosol)
   Genes: cac:CA_C1589

4. L-Lactate Dehydrogenase (Ferricytochrome) (rxn35452_c), EC 1.1.2.3
   2 Cytochrome c3+ + L-Lactate ⇌ Pyruvate + 2 H+ + 2 Cytochrome c2+  (cytosol)
   Genes: spiu:SPICUR_03650

5. Pyruvate:oxygen 2-oxidoreductase (phosphorylating) (rxn00152_c), EC 1.2.3.3
   O2 + Phosphate + Pyruvate + H+ → H2O2 + Acetylphosphate + CO2  (cytosol)
   Genes: ega:AL523_12185 or ecas:ECBG_02190

6. Acylphosphatase (rxn34196_c), EC 3.6.1.7
   H2O + Acetylphosphate → Phosphate + Acetate + H+  (cytosol)
   Genes: ega:AL523_10515

7. ATP:acetate adenylyltransferase (rxn32413_c), EC 6.2.1.1
   ATP + Acetate → Acetyl adenylate + PPi  (cytosol)
   Genes: llm:llmg_0627

8. Acetyl Adenylate:Coa Acetyltransferase (rxn33484_c), EC 6.2.1.1
   CoA + Acetyl adenylate ⇌ AMP + Acetyl-CoA + H+  (cytosol)
   Genes: llm:llmg_0627

9. Pyruvate Formate Lyase (rxn34258_c), EC 2.3.1.54
   CoA + Pyruvate ⇌ Acetyl-CoA + Formate  (cytosol)
   Genes: ecas:ECBG_01967

10. Ppdk (rxn20655_c), EC 2.7.9.1
   ATP + Phosphate + Pyruvate → PPi + AMP + Phosphoenolpyruvate + 2 H+  (cytosol)
   Genes: ecas:ECBG_01236

11. NTP:pyruvate O2-phosphotransferase (rxn01667_c), EC 2.7.1.40
   NTP + Pyruvate ⇌ NDP + Phosphoenolpyruvate + H+  (cytosol)
   Genes: ecas:ECBG_02946

12. Oxaloacetate Carboxy-Lyase (Pyruvate-Forming) (rxn00162_c), EC 1.1.1.38, 1.1.1.40, 4.1.1.112
   Oxaloacetate + H+ → CO2 + Pyruvate  (cytosol)
   Genes: ega:AL523_04205

Genes: ecas:ECBG_02750, bsd:BLASA_2513, ecas:ECBG_00861, ega:AL523_00525, cohn:KCTCHS21_57290, vpi:BW732_00610, obg:Verru16b_01876, cac:CA_C1589, ega:AL523_10515, ecas:ECBG_02218, erm:EYR00_07515, phx:KGNDJEFE_00345, vig:BKP57_10295, cbn:CbC4_1067, myg:ASO20_01050, pnl:PNK_1105, spiu:SPICUR_03650, ega:AL523_12185, ecas:ECBG_02190, ega:AL523_04205, ecas:ECBG_01967, ecas:ECBG_01236, llm:llmg_0627, ecas:ECBG_02946